pyruvate fermentation to hexanol (engineered) in an organism or community that the file does not name
Subsystem of Generated from BioCyc Pathway/Genome Database (SystemsBioinformatics/pub-data), a genome-scale metabolic model of an organism or community that the file does not name. It holds 3 reactions and 16 genes.
The model file names no subsystems; reactions are grouped by the subsystem or pathway that their identifiers have in BiGG, VMH, KEGG or MetaCyc, so a group may be only a fragment of its pathway.

- (S)-3-hydroxyhexanoyl-CoA + NAD+ <-> 3-oxohexanoyl-CoA + NADH + H+ in the CCO-CYTOSOL. (S)-Hydroxyhexanoyl-CoA:NAD+ oxidoreductase (EC 1.1.1.35), encoded by BP1917.
- butanoyl-CoA + acetyl-CoA <-> 3-oxohexanoyl-CoA + CoA in the CCO-CYTOSOL. Acetyl-CoA:acetyl-CoA C-acetyltransferase (EC 2.3.1.16), encoded by BP2759.
- (S)-3-hydroxyhexanoyl-CoA <-> trans-hex-2-enoyl-CoA + H2O in the CCO-CYTOSOL. (S)-Hydroxyhexanoyl-CoA hydro-lyase (EC 4.2.1.17), encoded by (BP3304) or (BP3277) or (BP3198) or (BP2677) or (BP2550) or (BP1808) or (BP1782) or (BP1702) or (BP0669) or (BP0635) or (BP0417) or (BP0309) or (BP0145) or (BP0029).

Genes: BP1917, BP2759, BP3304, BP3277, BP3198, BP2677, BP2550, BP1808, BP1782, BP1702, BP0669, BP0635, BP0417, BP0309, BP0145, BP0029